The Consensus Genome-Scale Metabolic Model of Yeast (hongzhonglu/digital_cell_course): Transport [c, n]
Organism: Saccharomyces cerevisiae S288C
49 reactions.

- myo-inositol 1,3,4,5,6-pentakisphosphate [cytoplasm] <=> myo-inositol 1,3,4,5,6-pentakisphosphate [nucleus]. 1D-myo-inositol 1,3,4,5,6-pentakisphosphate diffusion, no gene assigned. MetaNetX MNXR125284.
- 2-oxoglutarate [cytoplasm] <=> 2-oxoglutarate [nucleus]. 2-oxoglutarate transport, no gene assigned. MetaNetX MNXR95663.
- acetate [cytoplasm] <=> acetate [nucleus]. acetate transport, no gene assigned. MetaNetX MNXR95431.
- acetyl-CoA [cytoplasm] <=> acetyl-CoA [nucleus]. acetyl-CoA transport, no gene assigned. MetaNetX MNXR95223.
- ADP [cytoplasm] <=> ADP [nucleus]. ADP transport, no gene assigned. MetaNetX MNXR95484.
- AMP [nucleus] <=> AMP [cytoplasm]. AMP transport, no gene assigned. MetaNetX MNXR95830.
- ATP [cytoplasm] <=> ATP [nucleus]. ATP diffusion, no gene assigned. MetaNetX MNXR96140.
- bicarbonate [cytoplasm] <=> bicarbonate [nucleus]. bicarbonate transport, no gene assigned. MetaNetX MNXR100484.
- CDP [cytoplasm] <=> CDP [nucleus]. CDP transport, no gene assigned. MetaNetX MNXR96562.
- carbon dioxide [nucleus] <=> carbon dioxide [cytoplasm]. CO2 transport, no gene assigned. MetaNetX MNXR96810.
- coenzyme A [cytoplasm] <=> coenzyme A [nucleus]. coenzyme A transport, no gene assigned. MetaNetX MNXR96815.
- dADP [cytoplasm] <=> dADP [nucleus]. dADP transport, no gene assigned. MetaNetX MNXR97082.
- dCDP [cytoplasm] <=> dCDP [nucleus]. dCDP transport, no gene assigned. MetaNetX MNXR97182.
- deamido-NAD(+) [cytoplasm] <=> deamido-NAD(+) [nucleus]. deamino-NAD+ diffusion, no gene assigned. MetaNetX MNXR97625.
- dGDP [cytoplasm] <=> dGDP [nucleus]. dGDP transport, no gene assigned. MetaNetX MNXR97314.
- dUDP [cytoplasm] <=> dUDP [nucleus]. dUDP diffusion, no gene assigned. MetaNetX MNXR97812.
- dUMP [cytoplasm] <=> dUMP [nucleus]. dUMP transport, no gene assigned. MetaNetX MNXR97813.
- GDP [cytoplasm] <=> GDP [nucleus]. GDP transport, no gene assigned. MetaNetX MNXR100096.
- H+ [cytoplasm] <=> H+ [nucleus]. H+ diffusion, no gene assigned. MetaNetX MNXR100765.
- hydrogen peroxide [cytoplasm] <=> hydrogen peroxide [nucleus]. hydrogen peroxide transport, no gene assigned. MetaNetX MNXR98640.
- myo-inositol hexakisphosphate [cytoplasm] <=> myo-inositol hexakisphosphate [nucleus]. inositol hexakisphosphate transport, no gene assigned. MetaNetX MNXR101585.
- L-glutamate [cytoplasm] <=> L-glutamate [nucleus]. L-glutamate transport, no gene assigned. MetaNetX MNXR100301.
- L-glutamine [cytoplasm] <=> L-glutamine [nucleus]. L-glutamine transport, no gene assigned. MetaNetX MNXR100259.
- nicotinamide [cytoplasm] <=> nicotinamide [nucleus]. nicotinamide diffusion, no gene assigned. MetaNetX MNXR101918.
- NMN [cytoplasm] <=> NMN [nucleus]. NMN transport, no gene assigned. MetaNetX MNXR101972.
- UMP [cytoplasm] <=> UMP [nucleus]. UMP transport, no gene assigned. MetaNetX MNXR105127.
- H2O [cytoplasm] <=> H2O [nucleus]. water diffusion, no gene assigned. MetaNetX MNXR98641.
- 1-phosphatidyl-1D-myo-inositol 4,5-bisphosphate (1-16:0, 2-16:1) [nucleus] <=> 1-phosphatidyl-1D-myo-inositol 4,5-bisphosphate (1-16:0, 2-16:1) [cytoplasm]. 1-phosphatidyl-1D-myo-inositol 4,5-bisphosphate (1-16:0, 2-16:1) transport, nucleus-cytoplasm, no gene assigned.
- 1-phosphatidyl-1D-myo-inositol 4,5-bisphosphate (1-16:1, 2-16:1) [nucleus] <=> 1-phosphatidyl-1D-myo-inositol 4,5-bisphosphate (1-16:1, 2-16:1) [cytoplasm]. 1-phosphatidyl-1D-myo-inositol 4,5-bisphosphate (1-16:1, 2-16:1) transport, nucleus-cytoplasm, no gene assigned.
- 1-phosphatidyl-1D-myo-inositol 4,5-bisphosphate (1-18:0, 2-16:1) [nucleus] <=> 1-phosphatidyl-1D-myo-inositol 4,5-bisphosphate (1-18:0, 2-16:1) [cytoplasm]. 1-phosphatidyl-1D-myo-inositol 4,5-bisphosphate (1-18:0, 2-16:1) transport, nucleus-cytoplasm, no gene assigned.
- 1-phosphatidyl-1D-myo-inositol 4,5-bisphosphate (1-18:1, 2-16:1) [nucleus] <=> 1-phosphatidyl-1D-myo-inositol 4,5-bisphosphate (1-18:1, 2-16:1) [cytoplasm]. 1-phosphatidyl-1D-myo-inositol 4,5-bisphosphate (1-18:1, 2-16:1) transport, nucleus-cytoplasm, no gene assigned.
- 1-phosphatidyl-1D-myo-inositol 4,5-bisphosphate (1-16:0, 2-18:1) [nucleus] <=> 1-phosphatidyl-1D-myo-inositol 4,5-bisphosphate (1-16:0, 2-18:1) [cytoplasm]. 1-phosphatidyl-1D-myo-inositol 4,5-bisphosphate (1-16:0, 2-18:1) transport, nucleus-cytoplasm, no gene assigned.
- 1-phosphatidyl-1D-myo-inositol 4,5-bisphosphate (1-16:1, 2-18:1) [nucleus] <=> 1-phosphatidyl-1D-myo-inositol 4,5-bisphosphate (1-16:1, 2-18:1) [cytoplasm]. 1-phosphatidyl-1D-myo-inositol 4,5-bisphosphate (1-16:1, 2-18:1) transport, nucleus-cytoplasm, no gene assigned.
- 1-phosphatidyl-1D-myo-inositol 4,5-bisphosphate (1-18:0, 2-18:1) [nucleus] <=> 1-phosphatidyl-1D-myo-inositol 4,5-bisphosphate (1-18:0, 2-18:1) [cytoplasm]. 1-phosphatidyl-1D-myo-inositol 4,5-bisphosphate (1-18:0, 2-18:1) transport, nucleus-cytoplasm, no gene assigned.
- 1-phosphatidyl-1D-myo-inositol 4,5-bisphosphate (1-18:1, 2-18:1) [nucleus] <=> 1-phosphatidyl-1D-myo-inositol 4,5-bisphosphate (1-18:1, 2-18:1) [cytoplasm]. 1-phosphatidyl-1D-myo-inositol 4,5-bisphosphate (1-18:1, 2-18:1) transport, nucleus-cytoplasm, no gene assigned.
- diglyceride (1-16:0, 2-16:1) [nucleus] <=> diglyceride (1-16:0, 2-16:1) [cytoplasm]. diglyceride (1-16:0, 2-16:1) transport, nucleus-cytoplasm, no gene assigned.
- diglyceride (1-16:1, 2-16:1) [nucleus] <=> diglyceride (1-16:1, 2-16:1) [cytoplasm]. diglyceride (1-16:1, 2-16:1) transport, nucleus-cytoplasm, no gene assigned.
- diglyceride (1-18:0, 2-16:1) [nucleus] <=> diglyceride (1-18:0, 2-16:1) [cytoplasm]. diglyceride (1-18:0, 2-16:1) transport, nucleus-cytoplasm, no gene assigned.
- diglyceride (1-18:1, 2-16:1) [nucleus] <=> diglyceride (1-18:1, 2-16:1) [cytoplasm]. diglyceride (1-18:1, 2-16:1) transport, nucleus-cytoplasm, no gene assigned.
- diglyceride (1-16:0, 2-18:1) [nucleus] <=> diglyceride (1-16:0, 2-18:1) [cytoplasm]. diglyceride (1-16:0, 2-18:1) transport, nucleus-cytoplasm, no gene assigned.
- diglyceride (1-16:1, 2-18:1) [nucleus] <=> diglyceride (1-16:1, 2-18:1) [cytoplasm]. diglyceride (1-16:1, 2-18:1) transport, nucleus-cytoplasm, no gene assigned.
- diglyceride (1-18:0, 2-18:1) [nucleus] <=> diglyceride (1-18:0, 2-18:1) [cytoplasm]. diglyceride (1-18:0, 2-18:1) transport, nucleus-cytoplasm, no gene assigned.
- diglyceride (1-18:1, 2-18:1) [nucleus] <=> diglyceride (1-18:1, 2-18:1) [cytoplasm]. diglyceride (1-18:1, 2-18:1) transport, nucleus-cytoplasm, no gene assigned.
- ADP-ribose [cytoplasm] <=> ADP-ribose [nucleus]. ADP-ribose transport, no gene assigned. MetaNetX MNXR95481. added after Gapfilling (PR #185); unknown transporter
- UDP [cytoplasm] <=> UDP [nucleus]. UDP transport, no gene assigned. MetaNetX MNXR105076. added after Gapfilling (PR #185); unknown transporter
- TRX1 disulphide [cytoplasm] <=> TRX1 disulphide [nucleus]. TRX1 disulphide transport, no gene assigned. MetaNetX MNXR104921. added after Gapfilling (PR #185); seed:rxn13406; unknown transporter
- (R)-acetoin [cytoplasm] + H+ [cytoplasm] <=> H+ [nucleus] + (R)-acetoin [nucleus]. (R)-acetoin transport, no gene assigned. MetaNetX MNXR95426. added after Gapfilling (PR #185); unknown transporter
- S-adenosyl-L-methionine [cytoplasm] <=> S-adenosyl-L-methionine [nucleus]. S-adenosyl-L-methionine transport, no gene assigned. MetaNetX MNXR95809. added after Gapfilling (PR #185); seed:rxn09784;unknown transporter
- H+ [cytoplasm] + polyphosphate [cytoplasm] <=> H+ [nucleus] + polyphosphate [nucleus]. polyphosphate transport, c-n, no gene assigned. Volatile esters and polyphosphate curation (PR #337)